Lysine biosynthesis in Geobacter pickeringii
Subsystem of KBase model GCF_000817955.1, a genome-scale metabolic model of Geobacter pickeringii. It holds 8 reactions and 6 genes.
The model file names no subsystems; reactions are grouped by the subsystem or pathway that their identifiers have in BiGG, VMH, KEGG or MetaCyc, so a group may be only a fragment of its pathway.

1. LL-2,6-Diaminoheptanedioate 2-epimerase, EC 5.1.1.7
   LL-2,6-Diaminopimelate ⇌ meso-2,6-Diaminopimelate  (cytosol)
   Genes: GPICK_RS13710

2. UDP-N-acetylmuramoyl-L-alanyl-D-glutamate:(L)-meso-2,6-diaminoheptanedioate gamma-ligase (ADP-forming), EC 6.3.2.13
   ATP + meso-2,6-Diaminopimelate + UDP-N-acetylmuramoyl-L-alanyl-D-glutamate → ADP + Phosphate + H+ + UDP-N-acetylmuramoyl-L-alanyl-D-gamma-glutamyl-meso-2-6-diaminopimelate  (cytosol)
   Genes: GPICK_RS02335

3. UDP-N-acetylmuramoyl-L-alanyl-D-glutamyl-meso-2,6-diaminoheptanedioate:D-alanyl-D-alanine ligase(ADP-forming), EC 6.3.2.10, 6.3.2.15
   ATP + Ala-Ala + UDP-N-acetylmuramoyl-L-alanyl-D-gamma-glutamyl-meso-2-6-diaminopimelate → ADP + Phosphate + H+ + UDP-N-acetylmuramoyl-L-alanyl-D-glutamyl-6-carboxy-L-lysyl-D-alanyl- D-alanine  (cytosol)

4. meso-2,6-diaminoheptanedioate carboxy-lyase (L-lysine-forming), EC 4.1.1.20
   H+ + meso-2,6-Diaminopimelate → CO2 + L-Lysine  (cytosol)
   Genes: GPICK_RS01480 and GPICK_RS12225

5. rxn03012, EC 3.5.99.-
   L-2-Amino-6-oxopimelate → H2O + H+ + tetrahydrodipicolinate  (cytosol)

6. LL-2,6-diaminoheptanedioate:2-oxoglutarate aminotransferase, EC 2.6.1.83
   2-Oxoglutarate + LL-2,6-Diaminopimelate ⇌ H2O + L-Glutamate + H+ + tetrahydrodipicolinate  (cytosol)
   Genes: GPICK_RS01510

7. acetyl-CoA:2-oxoglutarate C-acetyltransferase (thioester-hydrolysing, carboxymethyl forming), EC 2.3.3.14, 4.1.3.21
   H2O + Acetyl-CoA + 2-Oxoglutarate → CoA + H+ + Homocitrate  (cytosol)
   Genes: GPICK_RS12140

8. 2,3,4,5-Tetrahydrodipicolinate:NADP+ oxidoreductase, EC 1.3.1.26
   NADPH + H+ + Dihydrodipicolinate → NADP + tetrahydrodipicolinate  (cytosol)

Genes: GPICK_RS13710, GPICK_RS02335, GPICK_RS01480, GPICK_RS12225, GPICK_RS01510, GPICK_RS12140